Fatty acid metabolism - Aeromonas sp. 2692-1
KEGG pathway aej01212
Organism: Aeromonas sp. 2692-1 (Prokaryotes > Bacteria > other Gammaproteobacteria > Aeromonas)
The steps and any description are KEGG's general ones. This genome's genes are matched to them by orthology.
Class: Pathway map

Fatty acid biosynthesis, elongation (module M00083, complete in this genome)
1. Acetyl-[acyl-carrier protein] + Malonyl-[acyl-carrier protein] => Acetoacetyl-[acp]. Acetyl-[acyl-carrier protein] + Malonyl-[acyl-carrier protein] <=> Acetoacetyl-[acp] + CO2 + Acyl-carrier protein (R04355, EC 2.3.1.179, 2.3.1.41). Catalysed by 3-oxoacyl-[acyl-carrier-protein] synthase I: fabB (E5E97_14830), E5E97_22880; 3-oxoacyl-[acyl-carrier-protein] synthase II: fabF (E5E97_16375), E5E97_22865.
2. Acetoacetyl-[acp] => (3R)-3-Hydroxybutanoyl-[acyl-carrier protein]. (3R)-3-Hydroxybutanoyl-[acyl-carrier protein] + NADP+ <=> Acetoacetyl-[acp] + NADPH + H+ (R04533, EC 1.1.1.100). Catalysed by 3-oxoacyl-[acyl-carrier protein] reductase: E5E97_03590, fabG (E5E97_16385), E5E97_17235, fabG (E5E97_22870).
3. (3R)-3-Hydroxybutanoyl-[acyl-carrier protein] => But-2-enoyl-[acyl-carrier protein]. (3R)-3-Hydroxybutanoyl-[acyl-carrier protein] <=> But-2-enoyl-[acyl-carrier protein] + H2O (R04428, EC 4.2.1.59). Catalysed by 3-hydroxyacyl-[acyl-carrier protein] dehydratase / trans-2-decenoyl-[acyl-carrier protein] isomerase: fabA (E5E97_16060); 3-hydroxyacyl-[acyl-carrier-protein] dehydratase: fabZ (E5E97_10555).
4. But-2-enoyl-[acyl-carrier protein] => Butyryl-[acp]. Butyryl-[acp] + NAD+ <=> But-2-enoyl-[acyl-carrier protein] + NADH + H+ (R04429, EC 1.3.1.9). Catalysed by enoyl-[acyl-carrier protein] reductase / trans-2-enoyl-CoA reductase (NAD+): E5E97_04075, E5E97_18465.
5. Butyryl-[acp] + Malonyl-[acyl-carrier protein] => 3-Oxohexanoyl-[acp]. Butyryl-[acp] + Malonyl-[acyl-carrier protein] <=> 3-Oxohexanoyl-[acp] + CO2 + Acyl-carrier protein (R04952, EC 2.3.1.179, 2.3.1.41). Catalysed by 3-oxoacyl-[acyl-carrier-protein] synthase I: fabB, E5E97_22880; 3-oxoacyl-[acyl-carrier-protein] synthase II: fabF, E5E97_22865.
6. 3-Oxohexanoyl-[acp] => (3R)-3-Hydroxyhexanoyl-[acyl-carrier protein]. (3R)-3-Hydroxyhexanoyl-[acyl-carrier protein] + NADP+ <=> 3-Oxohexanoyl-[acp] + NADPH + H+ (R04953, EC 1.1.1.100). Catalysed by 3-oxoacyl-[acyl-carrier protein] reductase: E5E97_03590, fabG, E5E97_17235.
7. (3R)-3-Hydroxyhexanoyl-[acyl-carrier protein] => trans-Hex-2-enoyl-[acp]. (3R)-3-Hydroxyhexanoyl-[acyl-carrier protein] <=> trans-Hex-2-enoyl-[acp] + H2O (R04954, EC 4.2.1.59). Catalysed by 3-hydroxyacyl-[acyl-carrier protein] dehydratase / trans-2-decenoyl-[acyl-carrier protein] isomerase: fabA; 3-hydroxyacyl-[acyl-carrier-protein] dehydratase: fabZ.
8. trans-Hex-2-enoyl-[acp] => Hexanoyl-[acp]. Hexanoyl-[acp] + NAD+ <=> trans-Hex-2-enoyl-[acp] + NADH + H+ (R04955, EC 1.3.1.9). Catalysed by enoyl-[acyl-carrier protein] reductase / trans-2-enoyl-CoA reductase (NAD+): E5E97_04075, E5E97_18465.
9. Hexanoyl-[acp] + Malonyl-[acyl-carrier protein] => 3-Oxooctanoyl-[acp]. Hexanoyl-[acp] + Malonyl-[acyl-carrier protein] <=> 3-Oxooctanoyl-[acp] + CO2 + Acyl-carrier protein (R04957, EC 2.3.1.179, 2.3.1.41). Catalysed by 3-oxoacyl-[acyl-carrier-protein] synthase I: fabB, E5E97_22880; 3-oxoacyl-[acyl-carrier-protein] synthase II: fabF, E5E97_22865.
10. 3-Oxooctanoyl-[acp] => (3R)-3-Hydroxyoctanoyl-[acyl-carrier protein]. (3R)-3-Hydroxyoctanoyl-[acyl-carrier protein] + NADP+ <=> 3-Oxooctanoyl-[acp] + NADPH + H+ (R04536, EC 1.1.1.100). Catalysed by 3-oxoacyl-[acyl-carrier protein] reductase: E5E97_03590, fabG, E5E97_17235.
11. (3R)-3-Hydroxyoctanoyl-[acyl-carrier protein] => trans-Oct-2-enoyl-[acp]. (3R)-3-Hydroxyoctanoyl-[acyl-carrier protein] <=> trans-Oct-2-enoyl-[acp] + H2O (R04537, EC 4.2.1.59). Catalysed by 3-hydroxyacyl-[acyl-carrier protein] dehydratase / trans-2-decenoyl-[acyl-carrier protein] isomerase: fabA; 3-hydroxyacyl-[acyl-carrier-protein] dehydratase: fabZ.
12. trans-Oct-2-enoyl-[acp] => Octanoyl-[acp]. Octanoyl-[acp] + NAD+ <=> trans-Oct-2-enoyl-[acp] + NADH + H+ (R04958, EC 1.3.1.9). Catalysed by enoyl-[acyl-carrier protein] reductase / trans-2-enoyl-CoA reductase (NAD+): E5E97_04075, E5E97_18465.
13. Octanoyl-[acp] + Malonyl-[acyl-carrier protein] => 3-Oxodecanoyl-[acp]. Octanoyl-[acp] + Malonyl-[acyl-carrier protein] <=> 3-Oxodecanoyl-[acp] + CO2 + Acyl-carrier protein (R04960, EC 2.3.1.179, 2.3.1.41). Catalysed by 3-oxoacyl-[acyl-carrier-protein] synthase I: fabB, E5E97_22880; 3-oxoacyl-[acyl-carrier-protein] synthase II: fabF, E5E97_22865.
14. 3-Oxodecanoyl-[acp] => (3R)-3-Hydroxydecanoyl-[acyl-carrier protein]. (3R)-3-Hydroxydecanoyl-[acyl-carrier protein] + NADP+ <=> 3-Oxodecanoyl-[acp] + NADPH (R04534, EC 1.1.1.100). Catalysed by 3-oxoacyl-[acyl-carrier protein] reductase: E5E97_03590, fabG, E5E97_17235.
15. (3R)-3-Hydroxydecanoyl-[acyl-carrier protein] => trans-Dec-2-enoyl-[acp]. (3R)-3-Hydroxydecanoyl-[acyl-carrier protein] <=> trans-Dec-2-enoyl-[acp] + H2O (R04535, EC 4.2.1.59). Catalysed by 3-hydroxyacyl-[acyl-carrier protein] dehydratase / trans-2-decenoyl-[acyl-carrier protein] isomerase: fabA; 3-hydroxyacyl-[acyl-carrier-protein] dehydratase: fabZ.
16. trans-Dec-2-enoyl-[acp] => Decanoyl-[acp]. Decanoyl-[acp] + NAD+ <=> trans-Dec-2-enoyl-[acp] + NADH + H+ (R04961, EC 1.3.1.9). Catalysed by enoyl-[acyl-carrier protein] reductase / trans-2-enoyl-CoA reductase (NAD+): E5E97_04075, E5E97_18465.
17. Decanoyl-[acp] + Malonyl-[acyl-carrier protein] => 3-Oxododecanoyl-[acp]. Decanoyl-[acp] + Malonyl-[acyl-carrier protein] <=> 3-Oxododecanoyl-[acp] + CO2 + Acyl-carrier protein (R04963, EC 2.3.1.179, 2.3.1.41). Catalysed by 3-oxoacyl-[acyl-carrier-protein] synthase I: fabB, E5E97_22880; 3-oxoacyl-[acyl-carrier-protein] synthase II: fabF, E5E97_22865.
18. 3-Oxododecanoyl-[acp] => (3R)-3-Hydroxydodecanoyl-[acyl-carrier protein]. (3R)-3-Hydroxydodecanoyl-[acyl-carrier protein] + NADP+ <=> 3-Oxododecanoyl-[acp] + NADPH + H+ (R04964, EC 1.1.1.100). Catalysed by 3-oxoacyl-[acyl-carrier protein] reductase: E5E97_03590, fabG, E5E97_17235.
19. (3R)-3-Hydroxydodecanoyl-[acyl-carrier protein] => trans-Dodec-2-enoyl-[acp]. (3R)-3-Hydroxydodecanoyl-[acyl-carrier protein] <=> trans-Dodec-2-enoyl-[acp] + H2O (R04965, EC 4.2.1.59). Catalysed by 3-hydroxyacyl-[acyl-carrier protein] dehydratase / trans-2-decenoyl-[acyl-carrier protein] isomerase: fabA; 3-hydroxyacyl-[acyl-carrier-protein] dehydratase: fabZ.
20. trans-Dodec-2-enoyl-[acp] => Dodecanoyl-[acyl-carrier protein]. Dodecanoyl-[acyl-carrier protein] + NAD+ <=> trans-Dodec-2-enoyl-[acp] + NADH + H+ (R04724, EC 1.3.1.9). Catalysed by enoyl-[acyl-carrier protein] reductase / trans-2-enoyl-CoA reductase (NAD+): E5E97_04075, E5E97_18465.
21. Dodecanoyl-[acyl-carrier protein] + Malonyl-[acyl-carrier protein] => 3-Oxotetradecanoyl-[acp]. Dodecanoyl-[acyl-carrier protein] + Malonyl-[acyl-carrier protein] <=> 3-Oxotetradecanoyl-[acp] + CO2 + Acyl-carrier protein (R04726, EC 2.3.1.179, 2.3.1.41). Catalysed by 3-oxoacyl-[acyl-carrier-protein] synthase I: fabB, E5E97_22880; 3-oxoacyl-[acyl-carrier-protein] synthase II: fabF, E5E97_22865.
22. 3-Oxotetradecanoyl-[acp] => (3R)-3-Hydroxytetradecanoyl-[acyl-carrier protein]. (3R)-3-Hydroxytetradecanoyl-[acyl-carrier protein] + NADP+ <=> 3-Oxotetradecanoyl-[acp] + NADPH + H+ (R04566, EC 1.1.1.100). Catalysed by 3-oxoacyl-[acyl-carrier protein] reductase: E5E97_03590, fabG, E5E97_17235.
23. (3R)-3-Hydroxytetradecanoyl-[acyl-carrier protein] => trans-Tetradec-2-enoyl-[acp]. (3R)-3-Hydroxytetradecanoyl-[acyl-carrier protein] <=> trans-Tetradec-2-enoyl-[acp] + H2O (R04568, EC 4.2.1.59). Catalysed by 3-hydroxyacyl-[acyl-carrier protein] dehydratase / trans-2-decenoyl-[acyl-carrier protein] isomerase: fabA; 3-hydroxyacyl-[acyl-carrier-protein] dehydratase: fabZ.
24. trans-Tetradec-2-enoyl-[acp] => Tetradecanoyl-[acp]. Tetradecanoyl-[acp] + NAD+ <=> trans-Tetradec-2-enoyl-[acp] + NADH + H+ (R04966, EC 1.3.1.9). Catalysed by enoyl-[acyl-carrier protein] reductase / trans-2-enoyl-CoA reductase (NAD+): E5E97_04075, E5E97_18465.
25. Tetradecanoyl-[acp] + Malonyl-[acyl-carrier protein] => 3-Oxohexadecanoyl-[acp]. Tetradecanoyl-[acp] + Malonyl-[acyl-carrier protein] <=> 3-Oxohexadecanoyl-[acp] + CO2 + Acyl-carrier protein (R04968, EC 2.3.1.179, 2.3.1.41). Catalysed by 3-oxoacyl-[acyl-carrier-protein] synthase I: fabB, E5E97_22880; 3-oxoacyl-[acyl-carrier-protein] synthase II: fabF, E5E97_22865.
26. 3-Oxohexadecanoyl-[acp] => (3R)-3-Hydroxypalmitoyl-[acyl-carrier protein]. (3R)-3-Hydroxypalmitoyl-[acyl-carrier protein] + NADP+ <=> 3-Oxohexadecanoyl-[acp] + NADPH + H+ (R04543, EC 1.1.1.100). Catalysed by 3-oxoacyl-[acyl-carrier protein] reductase: E5E97_03590, fabG, E5E97_17235.
27. (3R)-3-Hydroxypalmitoyl-[acyl-carrier protein] => trans-Hexadec-2-enoyl-[acp]. (3R)-3-Hydroxypalmitoyl-[acyl-carrier protein] <=> trans-Hexadec-2-enoyl-[acp] + H2O (R04544, EC 4.2.1.59). Catalysed by 3-hydroxyacyl-[acyl-carrier protein] dehydratase / trans-2-decenoyl-[acyl-carrier protein] isomerase: fabA; 3-hydroxyacyl-[acyl-carrier-protein] dehydratase: fabZ.
28. trans-Hexadec-2-enoyl-[acp] => Hexadecanoyl-[acp]. Hexadecanoyl-[acp] + NAD+ <=> trans-Hexadec-2-enoyl-[acp] + NADH + H+ (R04969, EC 1.3.1.9). Catalysed by enoyl-[acyl-carrier protein] reductase / trans-2-enoyl-CoA reductase (NAD+): E5E97_04075, E5E97_18465.

beta-Oxidation (module M00087, complete in this genome)
1. Palmitoyl-CoA => trans-Hexadec-2-enoyl-CoA. Palmitoyl-CoA + FAD <=> trans-Hexadec-2-enoyl-CoA + FADH2 (R01279, EC 1.3.99.-). Catalysed by acyl-CoA dehydrogenase: E5E97_11385, E5E97_12960.
2. trans-Hexadec-2-enoyl-CoA <=> (S)-3-Hydroxyhexadecanoyl-CoA. (S)-3-Hydroxyhexadecanoyl-CoA <=> trans-Hexadec-2-enoyl-CoA + H2O (R04738, EC 4.2.1.17). Catalysed by 3-hydroxyacyl-CoA dehydrogenase / enoyl-CoA hydratase / 3-hydroxybutyryl-CoA epimerase: fadJ (E5E97_16875); 3-hydroxyacyl-CoA dehydrogenase / enoyl-CoA hydratase / 3-hydroxybutyryl-CoA epimerase / enoyl-CoA isomerase: fadB (E5E97_04885).
3. (S)-3-Hydroxyhexadecanoyl-CoA <=> 3-Oxopalmitoyl-CoA. (S)-3-Hydroxyhexadecanoyl-CoA + NAD+ <=> 3-Oxopalmitoyl-CoA + NADH + H+ (R04737, EC 1.1.1.35). Catalysed by 3-hydroxyacyl-CoA dehydrogenase / enoyl-CoA hydratase / 3-hydroxybutyryl-CoA epimerase: fadJ; 3-hydroxyacyl-CoA dehydrogenase / enoyl-CoA hydratase / 3-hydroxybutyryl-CoA epimerase / enoyl-CoA isomerase: fadB.
4. 3-Oxopalmitoyl-CoA <=> Tetradecanoyl-CoA + Acetyl-CoA. Tetradecanoyl-CoA + Acetyl-CoA <=> CoA + 3-Oxopalmitoyl-CoA (R03991, EC 2.3.1.16). Catalysed by acetyl-CoA acyltransferase: fadA (E5E97_04880), fadI (E5E97_16880).
5. Tetradecanoyl-CoA => trans-Tetradec-2-enoyl-CoA. Tetradecanoyl-CoA + FAD <=> trans-Tetradec-2-enoyl-CoA + FADH2 (R03990, EC 1.3.99.-). Catalysed by acyl-CoA dehydrogenase: E5E97_11385, E5E97_12960.
6. trans-Tetradec-2-enoyl-CoA <=> (S)-3-Hydroxytetradecanoyl-CoA. (S)-3-Hydroxytetradecanoyl-CoA <=> trans-Tetradec-2-enoyl-CoA + H2O (R04740, EC 4.2.1.17). Catalysed by 3-hydroxyacyl-CoA dehydrogenase / enoyl-CoA hydratase / 3-hydroxybutyryl-CoA epimerase: fadJ; 3-hydroxyacyl-CoA dehydrogenase / enoyl-CoA hydratase / 3-hydroxybutyryl-CoA epimerase / enoyl-CoA isomerase: fadB.
7. (S)-3-Hydroxytetradecanoyl-CoA <=> 3-Oxotetradecanoyl-CoA. (S)-3-Hydroxytetradecanoyl-CoA + NAD+ <=> 3-Oxotetradecanoyl-CoA + NADH (R04739, EC 1.1.1.35). Catalysed by 3-hydroxyacyl-CoA dehydrogenase / enoyl-CoA hydratase / 3-hydroxybutyryl-CoA epimerase: fadJ; 3-hydroxyacyl-CoA dehydrogenase / enoyl-CoA hydratase / 3-hydroxybutyryl-CoA epimerase / enoyl-CoA isomerase: fadB.
8. 3-Oxotetradecanoyl-CoA <=> Lauroyl-CoA + Acetyl-CoA. Lauroyl-CoA + Acetyl-CoA <=> CoA + 3-Oxotetradecanoyl-CoA (R03858, EC 2.3.1.16). Catalysed by acetyl-CoA acyltransferase: fadA, fadI.
9. Lauroyl-CoA => 2-trans-Dodecenoyl-CoA. Lauroyl-CoA + FAD <=> 2-trans-Dodecenoyl-CoA + FADH2 (R03857, EC 1.3.99.-). Catalysed by acyl-CoA dehydrogenase: E5E97_11385, E5E97_12960.
10. 2-trans-Dodecenoyl-CoA <=> (S)-3-Hydroxydodecanoyl-CoA. (S)-3-Hydroxydodecanoyl-CoA <=> 2-trans-Dodecenoyl-CoA + H2O (R04170, EC 4.2.1.17). Catalysed by 3-hydroxyacyl-CoA dehydrogenase / enoyl-CoA hydratase / 3-hydroxybutyryl-CoA epimerase: fadJ; 3-hydroxyacyl-CoA dehydrogenase / enoyl-CoA hydratase / 3-hydroxybutyryl-CoA epimerase / enoyl-CoA isomerase: fadB.
11. (S)-3-Hydroxydodecanoyl-CoA <=> 3-Oxododecanoyl-CoA. (S)-3-Hydroxydodecanoyl-CoA + NAD+ <=> 3-Oxododecanoyl-CoA + NADH + H+ (R04741, EC 1.1.1.35). Catalysed by 3-hydroxyacyl-CoA dehydrogenase / enoyl-CoA hydratase / 3-hydroxybutyryl-CoA epimerase: fadJ; 3-hydroxyacyl-CoA dehydrogenase / enoyl-CoA hydratase / 3-hydroxybutyryl-CoA epimerase / enoyl-CoA isomerase: fadB.
12. 3-Oxododecanoyl-CoA <=> Decanoyl-CoA + Acetyl-CoA. Decanoyl-CoA + Acetyl-CoA <=> CoA + 3-Oxododecanoyl-CoA (R04742, EC 2.3.1.16). Catalysed by acetyl-CoA acyltransferase: fadA, fadI.
13. Decanoyl-CoA => trans-Dec-2-enoyl-CoA. Decanoyl-CoA + FAD <=> trans-Dec-2-enoyl-CoA + FADH2 (R04754, EC 1.3.99.-). Catalysed by acyl-CoA dehydrogenase: E5E97_11385, E5E97_12960.
14. trans-Dec-2-enoyl-CoA <=> (S)-Hydroxydecanoyl-CoA. (S)-Hydroxydecanoyl-CoA <=> trans-Dec-2-enoyl-CoA + H2O (R04744, EC 4.2.1.17). Catalysed by 3-hydroxyacyl-CoA dehydrogenase / enoyl-CoA hydratase / 3-hydroxybutyryl-CoA epimerase: fadJ; 3-hydroxyacyl-CoA dehydrogenase / enoyl-CoA hydratase / 3-hydroxybutyryl-CoA epimerase / enoyl-CoA isomerase: fadB.
15. (S)-Hydroxydecanoyl-CoA <=> 3-Oxodecanoyl-CoA. Reaction R04743. No gene is listed for this step.
16. 3-Oxodecanoyl-CoA <=> Octanoyl-CoA + Acetyl-CoA. Octanoyl-CoA + Acetyl-CoA <=> CoA + 3-Oxodecanoyl-CoA (R03778, EC 2.3.1.16). Catalysed by acetyl-CoA acyltransferase: fadA, fadI.
17. Octanoyl-CoA => trans-Oct-2-enoyl-CoA. Octanoyl-CoA + FAD <=> trans-Oct-2-enoyl-CoA + FADH2 (R03777, EC 1.3.99.-). Catalysed by acyl-CoA dehydrogenase: E5E97_11385, E5E97_12960.
18. trans-Oct-2-enoyl-CoA <=> (S)-3-Hydroxyoctanoyl-CoA. (S)-3-Hydroxyoctanoyl-CoA <=> trans-Oct-2-enoyl-CoA + H2O (R04746, EC 4.2.1.17). Catalysed by 3-hydroxyacyl-CoA dehydrogenase / enoyl-CoA hydratase / 3-hydroxybutyryl-CoA epimerase: fadJ; 3-hydroxyacyl-CoA dehydrogenase / enoyl-CoA hydratase / 3-hydroxybutyryl-CoA epimerase / enoyl-CoA isomerase: fadB.
19. (S)-3-Hydroxyoctanoyl-CoA <=> 3-Oxooctanoyl-CoA. (S)-3-Hydroxyoctanoyl-CoA + NAD+ <=> 3-Oxooctanoyl-CoA + NADH + H+ (R04745, EC 1.1.1.35). Catalysed by 3-hydroxyacyl-CoA dehydrogenase / enoyl-CoA hydratase / 3-hydroxybutyryl-CoA epimerase: fadJ; 3-hydroxyacyl-CoA dehydrogenase / enoyl-CoA hydratase / 3-hydroxybutyryl-CoA epimerase / enoyl-CoA isomerase: fadB.
20. 3-Oxooctanoyl-CoA <=> Hexanoyl-CoA + Acetyl-CoA. Hexanoyl-CoA + Acetyl-CoA <=> CoA + 3-Oxooctanoyl-CoA (R04747, EC 2.3.1.16). Catalysed by acetyl-CoA acyltransferase: fadA, fadI.
21. Hexanoyl-CoA => trans-Hex-2-enoyl-CoA. Hexanoyl-CoA + FAD <=> trans-Hex-2-enoyl-CoA + FADH2 (R04751, EC 1.3.99.-). Catalysed by acyl-CoA dehydrogenase: E5E97_11385, E5E97_12960.
22. trans-Hex-2-enoyl-CoA <=> (S)-Hydroxyhexanoyl-CoA. (S)-Hydroxyhexanoyl-CoA <=> trans-Hex-2-enoyl-CoA + H2O (R04749, EC 4.2.1.17). Catalysed by 3-hydroxyacyl-CoA dehydrogenase / enoyl-CoA hydratase / 3-hydroxybutyryl-CoA epimerase: fadJ; 3-hydroxyacyl-CoA dehydrogenase / enoyl-CoA hydratase / 3-hydroxybutyryl-CoA epimerase / enoyl-CoA isomerase: fadB.
23. (S)-Hydroxyhexanoyl-CoA <=> 3-Oxohexanoyl-CoA. (S)-Hydroxyhexanoyl-CoA + NAD+ <=> 3-Oxohexanoyl-CoA + NADH + H+ (R04748, EC 1.1.1.35). Catalysed by 3-hydroxyacyl-CoA dehydrogenase / enoyl-CoA hydratase / 3-hydroxybutyryl-CoA epimerase: fadJ; 3-hydroxyacyl-CoA dehydrogenase / enoyl-CoA hydratase / 3-hydroxybutyryl-CoA epimerase / enoyl-CoA isomerase: fadB.
24. 3-Oxohexanoyl-CoA <=> Butanoyl-CoA + Acetyl-CoA. Acetyl-CoA + Butanoyl-CoA <=> CoA + 3-Oxohexanoyl-CoA (R01177, EC 2.3.1.16, 2.3.1.9). Catalysed by acetyl-CoA C-acetyltransferase: E5E97_16940; acetyl-CoA acyltransferase: fadA, fadI.
25. Butanoyl-CoA <=> Crotonoyl-CoA. Butanoyl-CoA + FAD <=> FADH2 + Crotonoyl-CoA (R01175, EC 1.3.99.-). Catalysed by acyl-CoA dehydrogenase: E5E97_11385, E5E97_12960.
26. Crotonoyl-CoA <=> (S)-3-Hydroxybutanoyl-CoA. (S)-3-Hydroxybutanoyl-CoA <=> Crotonoyl-CoA + H2O (R03026, EC 4.2.1.17). Catalysed by 3-hydroxyacyl-CoA dehydrogenase / enoyl-CoA hydratase / 3-hydroxybutyryl-CoA epimerase: fadJ; 3-hydroxyacyl-CoA dehydrogenase / enoyl-CoA hydratase / 3-hydroxybutyryl-CoA epimerase / enoyl-CoA isomerase: fadB.
27. (S)-3-Hydroxybutanoyl-CoA <=> Acetoacetyl-CoA. (S)-3-Hydroxybutanoyl-CoA + NAD+ <=> Acetoacetyl-CoA + NADH + H+ (R01975, EC 1.1.1.35). Catalysed by 3-hydroxyacyl-CoA dehydrogenase / enoyl-CoA hydratase / 3-hydroxybutyryl-CoA epimerase: fadJ; 3-hydroxyacyl-CoA dehydrogenase / enoyl-CoA hydratase / 3-hydroxybutyryl-CoA epimerase / enoyl-CoA isomerase: fadB.
28. Acetoacetyl-CoA <=> Acetyl-CoA. 2 Acetyl-CoA <=> CoA + Acetoacetyl-CoA (R00238, EC 2.3.1.16, 2.3.1.9). Catalysed by acetyl-CoA C-acetyltransferase: E5E97_16940; acetyl-CoA acyltransferase: fadA, fadI.

Fatty acid biosynthesis, initiation (module M00082, complete in this genome)
1. Acetyl-CoA => Malonyl-CoA. ATP + Acetyl-CoA + HCO3- <=> ADP + Orthophosphate + Malonyl-CoA (R00742, EC 6.4.1.2). Catalysed by acetyl-CoA carboxylase, biotin carboxylase subunit: accC (E5E97_22680); acetyl-CoA carboxylase carboxyl transferase subunit alpha: accA (E5E97_10580); acetyl-CoA carboxylase carboxyl transferase subunit beta: E5E97_18715; acetyl-CoA carboxylase biotin carboxyl carrier protein: E5E97_22675.
2. Malonyl-CoA => Malonyl-[acyl-carrier protein]. Malonyl-CoA + Acyl-carrier protein <=> CoA + Malonyl-[acyl-carrier protein] (R01626, EC 2.3.1.39). Catalysed by [acyl-carrier-protein] S-malonyltransferase: fabD (E5E97_16390).
3. From the substrate of step 1: Acetyl-CoA => Acetyl-[acyl-carrier protein]. Reaction R01624. No gene is listed for this step.
4. Acetyl-[acyl-carrier protein] + Malonyl-[acyl-carrier protein] => Acetoacetyl-[acp]. Reaction R04355 (fabB, E5E97_22880, fabF, E5E97_22865), as in step 1 of module M00083.
Alternative to steps 3-4: Acetyl-CoA + Malonyl-[acyl-carrier protein] => Acetoacetyl-[acp]. Acetyl-CoA + Malonyl-[acyl-carrier protein] <=> Acetoacetyl-[acp] + CoA + CO2 (R10707, EC 2.3.1.180). Catalysed by 3-oxoacyl-[acyl-carrier-protein] synthase III: E5E97_09745, E5E97_16395.

Further reactions
Hexadecanoic acid => Palmitoyl-CoA. ATP + Hexadecanoic acid + CoA <=> AMP + Palmitoyl-CoA + Diphosphate (R01280, EC 6.2.1.3). Catalysed by long-chain-fatty-acid---CoA ligase: E5E97_08145, E5E97_14700, fadD (E5E97_16615).
Hexadecanoyl-[acp] => 3-Oxostearoyl-[acp]. Hexadecanoyl-[acp] + Malonyl-[acyl-carrier protein] <=> 3-Oxostearoyl-[acp] + Acyl-carrier protein + CO2 (R07762, EC 2.3.1.179, 2.3.1.41). Catalysed by 3-oxoacyl-[acyl-carrier-protein] synthase I: fabB, E5E97_22880; 3-oxoacyl-[acyl-carrier-protein] synthase II: fabF, E5E97_22865.
3-Oxostearoyl-[acp] => (3R)-3-Hydroxyoctadecanoyl-[acyl-carrier protein]. 3-Oxostearoyl-[acp] + NADPH + H+ <=> (3R)-3-Hydroxyoctadecanoyl-[acyl-carrier protein] + NADP+ (R07763, EC 1.1.1.100). Catalysed by 3-oxoacyl-[acyl-carrier protein] reductase: E5E97_03590, fabG, E5E97_17235.
(3R)-3-Hydroxyoctadecanoyl-[acyl-carrier protein] => (2E)-Octadecenoyl-[acp]. (3R)-3-Hydroxyoctadecanoyl-[acyl-carrier protein] <=> (2E)-Octadecenoyl-[acp] + H2O (R07764, EC 2.3.1.-, 4.2.1.-). Catalysed by 3-hydroxyacyl-[acyl-carrier-protein] dehydratase: fabZ.
Links Stearoyl-CoA and Oleoyl-CoA. Stearoyl-CoA + 2 Ferrocytochrome b5 + Oxygen + 2 H+ <=> Oleoyl-CoA + 2 Ferricytochrome b5 + 2 H2O (R02222, EC 1.14.19.1). Catalysed by stearoyl-CoA desaturase (Delta-9 desaturase): E5E97_06075.

Modules complete in this genome
beta-Oxidation, acyl-CoA synthesis (M00086)
Fatty acid biosynthesis, initiation (M00082)
Fatty acid biosynthesis, elongation (M00083)
beta-Oxidation (M00087)
